Aminobenzoate degradation in Leptospira kmetyi
Subsystem of 408139.4 (emmamglass/ProbioticsAndWomensHealth), a genome-scale metabolic model of Leptospira kmetyi. It holds 5 reactions and 7 genes.
The model file names no subsystems; reactions are grouped by the subsystem or pathway that their identifiers have in BiGG, VMH, KEGG or MetaCyc, so a group may be only a fragment of its pathway.
The model names genes by KEGG entries, such as din:Selin_2041. These are probably homologs, not this organism's own genes.

- 4-Hydroxybenzoate + H+ => Phenol + CO2 in the cytosol. 4-Hydroxybenzoate Carboxy-Lyase (Phenol-Forming) (EC 4.1.1.61), encoded by din:Selin_2041 or lkm:EFP84_02190 or lkm:EFP84_02635.
- Benzamide + H2O => NH3 + Benzoate in the cytosol. Acylamide aminohydrolase (EC 3.5.1.4), encoded by lagg:B0E33_10030 or lkm:EFP84_06045.
- Benzoyl phosphate + H2O => Phosphate + H+ + Benzoate in the cytosol. Benzoyl phosphate phosphohydrolase (EC 3.6.1.7), encoded by lkm:EFP84_13130.
- Nitrobenzol + NADPH + H+ <=> Nitrosobenzene + H2O + NADP in the cytosol. nitrosobenzene:NADP+ oxidoreductase (EC 1.7.1.-), encoded by ag:AAK26512.
- NADPH + H+ + Nitrosobenzene <=> N-Hydroxyarylamine + NADP in the cytosol. hydroxylaminobenzene:NADP+ oxidoreductase (EC 1.7.1.-), encoded by ag:AAK26512.